A KEGG organism pathway
Organism: Shewanella baltica OS155 (Prokaryotes > Bacteria > other Gammaproteobacteria > Shewanella)
Projected from a reference pathway through KEGG orthologs, so not all of it need apply to this organism.

## Genes
* Sbal_2548: heat shock protein Hsp90 [K04079]
* Sbal_R0025: tRNA-Met [K14230]
* Sbal_R0063: tRNA-Met [K14230]
* Sbal_R0064: tRNA-Met [K14230]
* Sbal_R0065: tRNA-Met [K14230]
* Sbal_R0066: tRNA-Met [K14230]
* Sbal_R0067: tRNA-Met [K14230]
* Sbal_R0068: tRNA-Met [K14230]
* Sbal_R0104: tRNA-Met [K14230]
* Sbal_R0108: tRNA-Met [K14230]
* Sbal_R0112: tRNA-Met [K14230]
* Sbal_3319: chaperone protein DnaK [K04043]
* Sbal_3708: chaperonin GroEL [K04077; EC 5.6.1.7]

The pathway described above: Integrated stress response (ISR) signaling pathway - Shewanella baltica OS155
KEGG pathway sbl04156
Class: Cellular Processes > Cell growth and death
